One subsystem of . (ModelSEED/MicrobiomeNotebooks), a genome-scale metabolic model of Parabacteroides johnsonii DSM 18315: 17 reactions and 19 genes.
The model file names no subsystems; reactions are grouped by the subsystem or pathway that their identifiers have in BiGG, VMH, KEGG or MetaCyc, so a group may be only a fragment of its pathway.

1. acetyl-CoA:L-serine O-acetyltransferase, EC 2.3.1.30
   Acetyl-CoA + L-Serine -> CoA + O-Acetyl-L-serine  (cytosol)
   Genes: HENFFC_05705 or HENFFC_06440 or HENFFC_16380

2. O3-acetyl-L-serine:hydrogen-sulfide 2-amino-2-carboxyethyltransferase, EC 2.5.1.47, 2.5.1.65
   H2S + O-Acetyl-L-serine -> Acetate + L-Cysteine  (cytosol)
   Genes: HENFFC_05090

3. L-Cysteine:2-oxoglutarate aminotransferase, EC 2.6.1.1, 2.6.1.3
   2-Oxoglutarate + L-Cysteine <-> L-Glutamate + Mercaptopyruvate  (cytosol)
   Genes: HENFFC_04020 or HENFFC_07615 or HENFFC_11105 or HENFFC_17125 or HENFFC_18395

4. L-Cysteate:2-oxoglutarate aminotransferase, EC 2.6.1.1
   2-Oxoglutarate + L-Cysteate <-> L-Glutamate + 3-Sulfopyruvate  (cytosol)
   Genes: HENFFC_04020 or HENFFC_07615 or HENFFC_11105 or HENFFC_17125 or HENFFC_18395

5. O-Succinyl-L-homoserine succinate-lyase (adding cysteine), EC 2.5.1.48, 4.2.99.9
   L-Cysteine + O-Succinyl-L-homoserine -> Succinate + H+ + (2R)-2-azaniumyl-4-{[(2R)-2-azaniumyl-2-carboxylatoethyl]sulfanyl}butanoate  (cytosol)
   Genes: HENFFC_16950 or HENFFC_19530

6. L-cysteine hydrogen-sulfide-lyase (adding sulfite; L-cysteate-forming), EC 4.4.1.10
   Sulfite + L-Cysteine -> H+ + H2S + L-Cysteate  (cytosol)

7. O4-succinyl-L-homoserine:hydrogen sulfide S-(3-amino-3-carboxypropyl)transferase, EC 2.5.1.-, 2.5.1.48
   H2S + O-Succinyl-L-homoserine -> Succinate + Homocysteine  (cytosol)
   Genes: HENFFC_16950 or HENFFC_19530

8. 5-Methyltetrahydrofolate:L-homocysteine S-methyltransferase, EC 2.1.1.13
   Homocysteine + 5-Methyltetrahydrofolate <-> L-Methionine + Tetrahydrofolate  (cytosol)
   Genes: HENFFC_10755

9. ATP:L-methionine S-adenosyltransferase, EC 2.5.1.6
   H2O + ATP + L-Methionine -> Phosphate + PPi + S-Adenosyl-L-methionine + H+  (cytosol)
   Genes: HENFFC_13495

10. L-methionine:oxidized-thioredoxin S-oxidoreductase, EC 1.8.4.13, 1.8.4.14
   H2O + L-Methionine + trdox <-> L-Methionine S-oxide + trdrd  (cytosol)
   Genes: HENFFC_08270 or HENFFC_08270 or HENFFC_04760

11. O-acetyl-L-homoserine acetate-lyase (L-homocysteine forming)
   H2S2O3 + O-Acetyl-L-homoserine + trdrd -> Acetate + H+ + Sulfite + Homocysteine + trdox  (cytosol)
   Genes: HENFFC_16950 or HENFFC_19530

12. O-acetyl-L-homoserine:hydrogen sulfide S-(3-amino-3-carboxypropyl)transferase, EC 2.5.1.49, 4.2.99.10
   H2S + O-Acetyl-L-homoserine -> Acetate + Homocysteine  (cytosol)
   Genes: HENFFC_16950 or HENFFC_19530

13. 5-Methylthio-5-deoxy-D-ribose-1-phosphate ketol-isomerase, EC 5.3.1.23
   methylthioribose-1-phosphate <-> methylthioribulose-1-phosphate  (cytosol)
   Genes: HENFFC_19690

14. S-Adenosyl-L-homocysteine hydrolase, EC 3.3.1.1
   H2O + S-Adenosyl-homocysteine -> Homocysteine + Adenosine  (cytosol)
   Genes: HENFFC_17200

15. Succinyl-CoA:L-homoserine O-succinyltransferase, EC 2.3.1.46
   Succinyl-CoA + L-Homoserine -> CoA + O-Succinyl-L-homoserine  (cytosol)
   Genes: HENFFC_09525

16. O-Succinyl-L-homoserine succinate-lyase (deaminating; 2-oxobutanoate-forming), EC 2.5.1.48, 4.3.1.-
   H2O + O-Succinyl-L-homoserine -> NH3 + Succinate + H+ + 2-Oxobutyrate  (cytosol)

17. 3-Sulfino-L-alanine 4-carboxy-lyase, EC 4.1.1.12
   H+ + 3-Sulfinoalanine <-> L-Alanine + Sulfur dioxide  (cytosol)
   Genes: HENFFC_07525

Subsystem: Cysteine and methionine metabolism